Generated by homology with MetaCyc database (JunGeng/Microbiota-D3), a genome-scale metabolic model of Segatella copri DSM 18205: subsystems with one or two reactions (part 1 of 4)

hydrogen sulfide biosynthesis II (mammalian)
1. L-cysteine desulfhydrase;L-cysteine desulfidase, EC 4.4.1.1, 4.4.1.28
   L-cysteine + H2O -> ammonium + hydrogen sulfide + pyruvate  (system)
   Genes: LK433_RS04500 [WP_006849375.1]

GDP-6-deoxy-D-altro-heptose biosynthesis
1. GDP-6-deoxy-4-keto-D-arabino-heptose 4-reductase
   GDP-6-deoxy-4-keto-D-arabino-heptose + NADPH + H+ -> GDP-6-deoxy-D-altro-heptose + NADP+  (system)
   Genes: LK433_RS06295 [WP_006847208.1]
   Evidence: PMID 23689373, 22787156, 21711244

CMP-legionaminate biosynthesis I
1. glutamine:fructose-6-phosphate amidotransferase;D-glucosamine-6-phosphate synthase;glutaminemdashfructose-6-phosphate transaminase;glucosamine:fructose-6-phosphate aminotransferase;L-glutaminemdashD-fructose-6-phosphate aminotransferase;glucosamine-fructose-6-phosphate aminotransferase, EC 2.6.1.16
   beta-D-fructofuranose 6-phosphate + L-glutamine <-> D-Glucosamine phosphate + L-glutamate  (system)
   Genes: glmS [WP_006847422.1] or glmS [WP_006848602.1]

UDP-N-acetyl-D-galactosamine biosynthesis III
1. phosphohexose isomerase;phosphoglucose isomerase;glucose-6-phosphate isomerase;Glucose-6-phosphate isomerase;glucose 6-phosphate isomerase, EC 5.3.1.9
   D-glucose-6-phosphate <-> beta-D-fructofuranose 6-phosphate  (system)
   Genes: LK433_RS06310 [WP_006847211.1]
2. glutamine:fructose-6-phosphate amidotransferase;D-glucosamine-6-phosphate synthase;glutaminemdashfructose-6-phosphate transaminase;glucosamine:fructose-6-phosphate aminotransferase;L-glutaminemdashD-fructose-6-phosphate aminotransferase;glucosamine-fructose-6-phosphate aminotransferase, EC 2.6.1.16
   beta-D-fructofuranose 6-phosphate + L-glutamine <-> D-Glucosamine phosphate + L-glutamate  (system)
   Genes: glmS [WP_006847422.1] or glmS [WP_006848602.1]

UDP-N-acetyl-D-glucosamine biosynthesis I
1. phosphohexose isomerase;phosphoglucose isomerase;glucose-6-phosphate isomerase;Glucose-6-phosphate isomerase;glucose 6-phosphate isomerase, EC 5.3.1.9
   D-glucose-6-phosphate <-> beta-D-fructofuranose 6-phosphate  (system)
   Genes: LK433_RS06310 [WP_006847211.1]
2. glutamine:fructose-6-phosphate amidotransferase;D-glucosamine-6-phosphate synthase;glutaminemdashfructose-6-phosphate transaminase;glucosamine:fructose-6-phosphate aminotransferase;L-glutaminemdashD-fructose-6-phosphate aminotransferase;glucosamine-fructose-6-phosphate aminotransferase, EC 2.6.1.16
   beta-D-fructofuranose 6-phosphate + L-glutamine <-> D-Glucosamine phosphate + L-glutamate  (system)
   Genes: glmS [WP_006847422.1] or glmS [WP_006848602.1]

UDP-N-acetyl-D-glucosamine biosynthesis II
1. phosphohexose isomerase;phosphoglucose isomerase;glucose-6-phosphate isomerase;Glucose-6-phosphate isomerase;glucose 6-phosphate isomerase, EC 5.3.1.9
   D-glucose-6-phosphate <-> beta-D-fructofuranose 6-phosphate  (system)
   Genes: LK433_RS06310 [WP_006847211.1]
2. glutamine:fructose-6-phosphate amidotransferase;D-glucosamine-6-phosphate synthase;glutaminemdashfructose-6-phosphate transaminase;glucosamine:fructose-6-phosphate aminotransferase;L-glutaminemdashD-fructose-6-phosphate aminotransferase;glucosamine-fructose-6-phosphate aminotransferase, EC 2.6.1.16
   beta-D-fructofuranose 6-phosphate + L-glutamine <-> D-Glucosamine phosphate + L-glutamate  (system)
   Genes: glmS [WP_006847422.1] or glmS [WP_006848602.1]

butanol and isobutanol biosynthesis (engineered)
1. butanol dehydrogenase;butyraldehyde reductase
   butan-1-ol + NAD+ <-> butan-1-al + NADH + H+  (system)
   Genes: LK433_RS14485 [WP_006848640.1]

pyruvate fermentation to butanol II (engineered)
1. butanol dehydrogenase;butyraldehyde reductase
   butan-1-ol + NAD+ <-> butan-1-al + NADH + H+  (system)
   Genes: LK433_RS14485 [WP_006848640.1]
2. butanal dehydrogenase, EC 1.2.1.57
   butan-1-al + CoA + NAD(P)+ <-> butanoyl-CoA + NADH-P-OR-NOP + H+  (system)
   Genes: LK433_RS14485 [WP_006848640.1]

Kdo transfer to lipid IVA I
1. lipid IVA (2-6) 3-deoxy-D-manno-octulosonic acid transferase, EC 2.4.99.12
   CMP-3-deoxy-beta-D-manno-octulosonate + lipid IVA -> CMP + alpha-Kdo-(2rarr6)-lipid IVA + H+  (system)
   Genes: LK433_RS00645 [WP_040553634.1]
2. (KDO)-lipid IVA (2-4) 3-deoxy-D-manno-octulosonic acid transferase;KDO transferase, EC 2.4.99.13
   CMP-3-deoxy-beta-D-manno-octulosonate + alpha-Kdo-(2rarr6)-lipid IVA -> CMP + alpha-Kdo-(2->4)-alpha-Kdo-(2->6)-lipid IVA + H+  (system)
   Genes: LK433_RS00645 [WP_040553634.1]

Kdo transfer to lipid IVA II
1. lipid IVA (2-6) 3-deoxy-D-manno-octulosonic acid transferase, EC 2.4.99.12
   CMP-3-deoxy-beta-D-manno-octulosonate + lipid IVA -> CMP + alpha-Kdo-(2rarr6)-lipid IVA + H+  (system)
   Genes: LK433_RS00645 [WP_040553634.1]

adenine and adenosine salvage III
1. inosine phosphorylase, EC 2.4.2.1
   inosine + phosphate <-> hypoxanthine + alpha-D-ribose-1-phosphate  (system)
   Genes: LK433_RS12360 [WP_082231209.1]
   Evidence: PMID 11337031
2. hypoxanthine phosphoribosyltransferase, EC 2.4.2.8
   hypoxanthine + 5-phospho-alpha-D-ribose 1-diphosphate -> IMP + diphosphate  (system)
   Genes: hpt [WP_006848790.1]

adenosine nucleotides degradation II
1. inosine phosphorylase, EC 2.4.2.1
   inosine + phosphate <-> hypoxanthine + alpha-D-ribose-1-phosphate  (system)
   Genes: LK433_RS12360 [WP_082231209.1]
   Evidence: PMID 11337031
2. AMP phosphatase;AMP 5'-nucleotidase;AMP phosphohydrolase;5'-AMP nucleotidase, EC 3.1.3.5
   AMP + H2O -> adenosine + phosphate  (system)
   Genes: WP_006848778.1

adenosine nucleotides degradation I
1. IMP dehydrogenase;inosine-5'-monophosphate dehydrogenase;inosine 5'-monophosphate dehydrogenase, EC 1.1.1.205
   IMP + NAD+ + H2O <-> NADH + H+ + XMP  (system)
   Genes: guaB [WP_006848343.1]
2. XMP 5'-nucleotidase;XMP phosphohydrolase, EC 3.1.3.5
   H2O + XMP -> phosphate + xanthosine  (system)
   Genes: WP_006848778.1

adenine salvage
1. hypoxanthine phosphoribosyltransferase, EC 2.4.2.8
   hypoxanthine + 5-phospho-alpha-D-ribose 1-diphosphate -> IMP + diphosphate  (system)
   Genes: hpt [WP_006848790.1]
2. adenine phosphoribosyltransferase, EC 2.4.2.7
   adenine + 5-phospho-alpha-D-ribose 1-diphosphate -> AMP + diphosphate  (system)
   Genes: LK433_RS02105 [WP_006848913.1]

bacimethrin and bacimethrin pyrophosphate biosynthesis
1. bacimethrin diphosphokinase
   ATP + bacimethrin -> AMP + bacimethrin pyrophosphate + H+  (system)
   Genes: thiD [WP_006846271.1]
   Evidence: PMID 24654570

L-serine biosynthesis II
1. hydroxypyruvate reductase;hydroxypyruvate oxidoreductase;hydroxypyruvate reductase Me, EC 1.1.1.81
   (R)-glycerate + NAD(P)+ <-> NADH-P-OR-NOP + hydroxypyruvate + H+  (system)
   Genes: LK433_RS07770 [WP_040553571.1]

3,8-divinyl-chlorophyllide a biosynthesis I (aerobic, light-dependent)
1. magnesium chelatase, EC 6.6.1.1
   ATP + Mg2+ + protoporphyrin IX + H2O -> ADP + Mg-protoporphyrin + 3 H+ + phosphate  (system)
   Genes: WP_006848397.1

3,8-divinyl-chlorophyllide a biosynthesis II (anaerobic)
1. magnesium chelatase, EC 6.6.1.1
   ATP + Mg2+ + protoporphyrin IX + H2O -> ADP + Mg-protoporphyrin + 3 H+ + phosphate  (system)
   Genes: WP_006848397.1
2. coproporphyrinogen dehydrogenase;coproporphyrinogen III dehydrogenase, EC 1.3.98.3
   coproporphyrinogen III + 2 S-Adenosyl-L-methionine -> 2 CO2 + 2 5'-deoxyadenosine + 2 L-methionine + protoporphyrinogen IX  (system)
   Genes: hemW [WP_040552910.1]

3,8-divinyl-chlorophyllide a biosynthesis III (aerobic, light independent)
1. magnesium chelatase, EC 6.6.1.1
   ATP + Mg2+ + protoporphyrin IX + H2O -> ADP + Mg-protoporphyrin + 3 H+ + phosphate  (system)
   Genes: WP_006848397.1

L-homocysteine biosynthesis
1. homoserine O-acetyltransferase, EC 2.3.1.31
   acetyl-CoA + L-homoserine <-> CoA + O-acetyl-L-homoserine  (system)
   Genes: metA [WP_006846715.1]
2. O-acetylhomoserine sulfhydrylase, EC 2.5.1.49
   O-acetyl-L-homoserine + hydrogen sulfide <-> acetate + L-homocysteine + H+  (system)
   Genes: LK433_RS04370 [WP_006849406.1] or LK433_RS11610 [WP_040552816.1] or WP_082231235.1

L-methionine biosynthesis I
1. cob(I)alamin-dependent methionine synthase, EC 2.1.1.13
   5-METHYL-THF-GLU-N + L-homocysteine -> L-methionine + H4PteGlun  (system)
   Genes: LK433_RS06485 [WP_006847250.1] or metH [WP_006849039.1]
2. 2-iminopropanoate deaminase, EC 3.5.99.10
   2-iminopropanoate + H2O -> ammonium + pyruvate  (system)
   Genes: LK433_RS03170 [WP_006848032.1]

L-methionine biosynthesis III
1. cob(I)alamin-dependent methionine synthase, EC 2.1.1.13
   5-METHYL-THF-GLU-N + L-homocysteine -> L-methionine + H4PteGlun  (system)
   Genes: LK433_RS06485 [WP_006847250.1] or metH [WP_006849039.1]

L-methionine salvage from L-homocysteine
1. cob(I)alamin-dependent methionine synthase, EC 2.1.1.13
   5-METHYL-THF-GLU-N + L-homocysteine -> L-methionine + H4PteGlun  (system)
   Genes: LK433_RS06485 [WP_006847250.1] or metH [WP_006849039.1]

heme b biosynthesis II (anaerobic)
1. coproporphyrinogen dehydrogenase;coproporphyrinogen III dehydrogenase, EC 1.3.98.3
   coproporphyrinogen III + 2 S-Adenosyl-L-methionine -> 2 CO2 + 2 5'-deoxyadenosine + 2 L-methionine + protoporphyrinogen IX  (system)
   Genes: hemW [WP_040552910.1]

tetrahydrofolate biosynthesis
1. (2-amino-4-hydroxy-7,8-dihydropteridin-6-yl)methyl-diphosphate:4-aminobenzoate 2-amino-4-hydroxydihydropteridine-6-methenyltransferase;dihydropteroate synthase, EC 2.5.1.15
   (7,8-dihydropterin-6-yl)methyl diphosphate + 4-aminobenzoate -> 7,8-dihydropteroate + diphosphate  (system)
   Genes: folP [WP_006847578.1]
2. dihydrofolate synthetase;folylpolyglutamate synthase, EC 6.3.2.12
   7,8-dihydropteroate + ATP + L-glutamate -> ADP + 7,8-dihydrofolate monoglutamate + H+ + phosphate  (system)
   Genes: LK433_RS10485 [WP_006846771.1]

beta-D-galactosaminyl-(1rarr3)-N-acetyl-alpha-D-galactosamine biosynthesis
1. undecaprenyldiphospho-N-acetylgalactosamine 3-beta-galactosyltransferase
   UDP-alpha-D-galactose + N-acetyl-alpha-D-galactosaminyldiphospho-ditrans,octacis-undecaprenol -> beta-D-galactosyl-(1rarr3)-N-acetyl-alpha-D-galactosaminyl-diphospho-ditrans,octacis-undecaprenol + H+ + UDP  (system)
   Genes: LK433_RS10665 [WP_006846806.1]
   Evidence: PMID 24957618
2. undecaprenyl-phosphate N-acetylglucosaminyl 1-phosphate transferase;UDP-N-acetylglucosaminemdashundecaprenyl-phosphate N-acetylglucosaminephosphotransferase, EC 2.7.8.33
   di-trans,octa-cis-undecaprenyl phosphate + UDP-N-acetyl-alpha-D-glucosamine -> N-acetyl-alpha-D-glucosaminyldiphospho-ditrans,octacis-undecaprenol + UMP  (system)
   Genes: LK433_RS10675 [WP_006846808.1]

guanine and guanosine salvage
1. guanosine phosphorylase, EC 2.4.2.15, 2.4.2.1
   guanosine + phosphate <-> guanine + alpha-D-ribose-1-phosphate  (system)
   Genes: LK433_RS12360 [WP_082231209.1]
2. guanine phosphoribosyltransferase, EC 2.4.2.8
   guanine + 5-phospho-alpha-D-ribose 1-diphosphate -> GMP + diphosphate  (system)
   Genes: hpt [WP_006848790.1]

guanine and guanosine salvage II
1. guanine phosphoribosyltransferase, EC 2.4.2.8
   guanine + 5-phospho-alpha-D-ribose 1-diphosphate -> GMP + diphosphate  (system)
   Genes: hpt [WP_006848790.1]

6-hydroxymethyl-dihydropterin diphosphate biosynthesis III (Chlamydia)
1. GTP cyclohydrolase II, EC 3.5.4.25
   GTP + 3 H2O -> 2,5-diamino-6-(5-phospho-D-ribosylamino)pyrimidin-4(3H)-one + formate + diphosphate + 2 H+  (system)
   Genes: LK433_RS00015 [WP_006849147.1]

6-hydroxymethyl-dihydropterin diphosphate biosynthesis I
1. GTP cyclohydrolase;GTP cyclohydrolase I, EC 3.5.4.16
   GTP + H2O -> 7,8-dihydroneopterin 3'-triphosphate + formate + H+  (system)
   Genes: folE [WP_006849057.1]

6-hydroxymethyl-dihydropterin diphosphate biosynthesis IV (Plasmodium)
1. GTP cyclohydrolase;GTP cyclohydrolase I, EC 3.5.4.16
   GTP + H2O -> 7,8-dihydroneopterin 3'-triphosphate + formate + H+  (system)
   Genes: folE [WP_006849057.1]

drosopterin and aurodrosopterin biosynthesis
1. GTP cyclohydrolase;GTP cyclohydrolase I, EC 3.5.4.16
   GTP + H2O -> 7,8-dihydroneopterin 3'-triphosphate + formate + H+  (system)
   Genes: folE [WP_006849057.1]

erythro-tetrahydrobiopterin biosynthesis I
1. GTP cyclohydrolase;GTP cyclohydrolase I, EC 3.5.4.16
   GTP + H2O -> 7,8-dihydroneopterin 3'-triphosphate + formate + H+  (system)
   Genes: folE [WP_006849057.1]

erythro-tetrahydrobiopterin biosynthesis II
1. GTP cyclohydrolase;GTP cyclohydrolase I, EC 3.5.4.16
   GTP + H2O -> 7,8-dihydroneopterin 3'-triphosphate + formate + H+  (system)
   Genes: folE [WP_006849057.1]

preQ0 biosynthesis
1. GTP cyclohydrolase;GTP cyclohydrolase I, EC 3.5.4.16
   GTP + H2O -> 7,8-dihydroneopterin 3'-triphosphate + formate + H+  (system)
   Genes: folE [WP_006849057.1]

tetrahydromonapterin biosynthesis
1. GTP cyclohydrolase;GTP cyclohydrolase I, EC 3.5.4.16
   GTP + H2O -> 7,8-dihydroneopterin 3'-triphosphate + formate + H+  (system)
   Genes: folE [WP_006849057.1]

threo-tetrahydrobiopterin biosynthesis
1. GTP cyclohydrolase;GTP cyclohydrolase I, EC 3.5.4.16
   GTP + H2O -> 7,8-dihydroneopterin 3'-triphosphate + formate + H+  (system)
   Genes: folE [WP_006849057.1]

tRNA-uridine 2-thiolation (yeast mitochondria)
1. 5-carboxymethylaminomethyluridineuridine-[tRNA] synthase;5-carboxymethylaminomethyluridine-tRNA synthase
   an oxidized electron carrier + glycine + GTP + (-)CH2H4folate + H2O + a tRNA uridine34 -> DIHYDROFOLATE-GLU-N + A(H2) + GDP + 2 H+ + phosphate + 5-carbo-me-ami-me-ur-34-tRNALeu  (system)
   Genes: mnmG [WP_006848915.1]

(3R)-linalool biosynthesis
1. geranyl pyrophosphate synthase;dimethylallyltransferase;geranylpyrophosphate synthase;geranyl diphosphate synthase;dimethylallyltranstransferase, EC 2.5.1.1
   dimethylallyl diphosphate + isopentenyl diphosphate -> geranyl diphosphate + diphosphate  (system)
   Genes: LK433_RS12925 [WP_006847789.1]

(3S)-linalool biosynthesis
1. geranyl pyrophosphate synthase;dimethylallyltransferase;geranylpyrophosphate synthase;geranyl diphosphate synthase;dimethylallyltranstransferase, EC 2.5.1.1
   dimethylallyl diphosphate + isopentenyl diphosphate -> geranyl diphosphate + diphosphate  (system)
   Genes: LK433_RS12925 [WP_006847789.1]

all-trans-farnesol biosynthesis
1. geranyl pyrophosphate synthase;dimethylallyltransferase;geranylpyrophosphate synthase;geranyl diphosphate synthase;dimethylallyltranstransferase, EC 2.5.1.1
   dimethylallyl diphosphate + isopentenyl diphosphate -> geranyl diphosphate + diphosphate  (system)
   Genes: LK433_RS12925 [WP_006847789.1]
2. farnesyl diphosphate synthase;omega,E,E-farnesyl diphosphate synthase;farnesyl pyrophosphate synthase, EC 2.5.1.10
   isopentenyl diphosphate + geranyl diphosphate -> (2E,6E)-farnesyl diphosphate + diphosphate  (system)
   Genes: LK433_RS12925 [WP_006847789.1]

bisabolene biosynthesis (engineered)
1. geranyl pyrophosphate synthase;dimethylallyltransferase;geranylpyrophosphate synthase;geranyl diphosphate synthase;dimethylallyltranstransferase, EC 2.5.1.1
   dimethylallyl diphosphate + isopentenyl diphosphate -> geranyl diphosphate + diphosphate  (system)
   Genes: LK433_RS12925 [WP_006847789.1]
2. farnesyl diphosphate synthase;omega,E,E-farnesyl diphosphate synthase;farnesyl pyrophosphate synthase, EC 2.5.1.10
   isopentenyl diphosphate + geranyl diphosphate -> (2E,6E)-farnesyl diphosphate + diphosphate  (system)
   Genes: LK433_RS12925 [WP_006847789.1]

geranyl diphosphate biosynthesis
1. geranyl pyrophosphate synthase;dimethylallyltransferase;geranylpyrophosphate synthase;geranyl diphosphate synthase;dimethylallyltranstransferase, EC 2.5.1.1
   dimethylallyl diphosphate + isopentenyl diphosphate -> geranyl diphosphate + diphosphate  (system)
   Genes: LK433_RS12925 [WP_006847789.1]

ipsdienol biosynthesis
1. geranyl pyrophosphate synthase;dimethylallyltransferase;geranylpyrophosphate synthase;geranyl diphosphate synthase;dimethylallyltranstransferase, EC 2.5.1.1
   dimethylallyl diphosphate + isopentenyl diphosphate -> geranyl diphosphate + diphosphate  (system)
   Genes: LK433_RS12925 [WP_006847789.1]

linalool biosynthesis I
1. geranyl pyrophosphate synthase;dimethylallyltransferase;geranylpyrophosphate synthase;geranyl diphosphate synthase;dimethylallyltranstransferase, EC 2.5.1.1
   dimethylallyl diphosphate + isopentenyl diphosphate -> geranyl diphosphate + diphosphate  (system)
   Genes: LK433_RS12925 [WP_006847789.1]

mono-trans, poly-cis decaprenyl phosphate biosynthesis
1. geranyl pyrophosphate synthase;dimethylallyltransferase;geranylpyrophosphate synthase;geranyl diphosphate synthase;dimethylallyltranstransferase, EC 2.5.1.1
   dimethylallyl diphosphate + isopentenyl diphosphate -> geranyl diphosphate + diphosphate  (system)
   Genes: LK433_RS12925 [WP_006847789.1]

trans, trans-farnesyl diphosphate biosynthesis
1. geranyl pyrophosphate synthase;dimethylallyltransferase;geranylpyrophosphate synthase;geranyl diphosphate synthase;dimethylallyltranstransferase, EC 2.5.1.1
   dimethylallyl diphosphate + isopentenyl diphosphate -> geranyl diphosphate + diphosphate  (system)
   Genes: LK433_RS12925 [WP_006847789.1]
2. farnesyl diphosphate synthase;omega,E,E-farnesyl diphosphate synthase;farnesyl pyrophosphate synthase, EC 2.5.1.10
   isopentenyl diphosphate + geranyl diphosphate -> (2E,6E)-farnesyl diphosphate + diphosphate  (system)
   Genes: LK433_RS12925 [WP_006847789.1]

viridicatumtoxin biosynthesis
1. geranyl pyrophosphate synthase;dimethylallyltransferase;geranylpyrophosphate synthase;geranyl diphosphate synthase;dimethylallyltranstransferase, EC 2.5.1.1
   dimethylallyl diphosphate + isopentenyl diphosphate -> geranyl diphosphate + diphosphate  (system)
   Genes: LK433_RS12925 [WP_006847789.1]

5-aminoimidazole ribonucleotide biosynthesis I
1. phosphoribosylaminemdashglycine ligase;phosphoribosylglycinamidine synthetase;phosphoribosylglycinamide ligase, EC 6.3.4.13
   5-phospho-beta-D-ribosylamine + ATP + glycine -> N1-(5-phospho-beta-D-ribosyl)glycinamide + ADP + H+ + phosphate  (system)
   Genes: purD [WP_006847735.1]
2. phosphoribosylformylglycinamidine synthase;phosphoribosylformylglycinamide synthetase;phosphoribosylformylglycinamidine synthetase, EC 6.3.5.3
   N2-formyl-N1-(5-phospho-beta-D-ribosyl)glycinamide + ATP + L-glutamine + H2O -> 2-(formamido)-N1-(5-phospho-beta-D-ribosyl)acetamidine + ADP + L-glutamate + H+ + phosphate  (system)
   Genes: purL [WP_006848524.1]

methylglyoxal degradation I
1. S-lactoylglutathione hydrolase;glyoxalase II (cytoplasmic);hydroxyacylglutathione hydrolase, EC 3.1.2.6
   (R)-S-lactoylglutathione + H2O -> (R)-lactate + glutathione + H+  (system)
   Genes: LK433_RS10075 [WP_040552607.1]

folate polyglutamylation
1. serine hydroxymethyltransferase;5,10-methylenetetrahydrofolate:glycine hydroxymethyltransferase, EC 2.1.2.1
   L-serine + H4PteGlun <-> glycine + (-)CH2H4folate + H2O  (system)
   Genes: glyA [WP_006846977.1]
2. formate--tetrahydrofolate ligase;formate:tetrahydrofolate ligase;formyltetrahydrofolate synthetase;formate:tetrahydropteroylpolyglutamate ligase;formate-tetrahydrofolate ligase, EC 6.3.4.3
   ATP + formate + H4PteGlun <-> ADP + FORMYL-THF-GLU-N + phosphate  (system)
   Genes: LK433_RS11490 [WP_006846993.1]

glycine betaine degradation I
1. serine hydroxymethyltransferase;5,10-methylenetetrahydrofolate:glycine hydroxymethyltransferase, EC 2.1.2.1
   L-serine + H4PteGlun <-> glycine + (-)CH2H4folate + H2O  (system)
   Genes: glyA [WP_006846977.1]
2. 2-iminopropanoate deaminase, EC 3.5.99.10
   2-iminopropanoate + H2O -> ammonium + pyruvate  (system)
   Genes: LK433_RS03170 [WP_006848032.1]

glycine betaine degradation II (mammalian)
1. serine hydroxymethyltransferase;5,10-methylenetetrahydrofolate:glycine hydroxymethyltransferase, EC 2.1.2.1
   L-serine + H4PteGlun <-> glycine + (-)CH2H4folate + H2O  (system)
   Genes: glyA [WP_006846977.1]

glycine biosynthesis I
1. serine hydroxymethyltransferase;5,10-methylenetetrahydrofolate:glycine hydroxymethyltransferase, EC 2.1.2.1
   L-serine + H4PteGlun <-> glycine + (-)CH2H4folate + H2O  (system)
   Genes: glyA [WP_006846977.1]

photorespiration
1. serine hydroxymethyltransferase;5,10-methylenetetrahydrofolate:glycine hydroxymethyltransferase, EC 2.1.2.1
   L-serine + H4PteGlun <-> glycine + (-)CH2H4folate + H2O  (system)
   Genes: glyA [WP_006846977.1]

muropeptide degradation
1. alanylglutamate dipeptidase, EC 3.4.13.18
   L-alanyl-L-glutamate + H2O -> L-glutamate + L-alanine  (system)
   Genes: LK433_RS09905 [WP_006846654.1] or LK433_RS06055 [WP_006847156.1]

CDP-diacylglycerol biosynthesis I
1. glycerol-3-phosphate dehydrogenase, EC 1.1.1.94
   glycerone phosphate + NADH-P-OR-NOP + H+ -> sn-glycerol 3-phosphate + NAD(P)+  (system)
   Genes: LK433_RS06315 [WP_006847212.1]
2. phosphatidate cytidylyltransferase;CTP:phosphatidate cytidyltransferase;CDP-diacylglycerol synthase, EC 2.7.7.41
   CTP + 1-acyl-2-hexadecenoyl-sn-glycero-3-phosphate + H+ -> CDP-DAG + diphosphate  (system)
   Genes: LK433_RS06020 [WP_006847150.1]

CDP-diacylglycerol biosynthesis II
1. glycerol-3-phosphate dehydrogenase, EC 1.1.1.94
   glycerone phosphate + NADH-P-OR-NOP + H+ -> sn-glycerol 3-phosphate + NAD(P)+  (system)
   Genes: LK433_RS06315 [WP_006847212.1]
2. phosphatidate cytidylyltransferase;CTP:phosphatidate cytidyltransferase;CDP-diacylglycerol synthase, EC 2.7.7.41
   CTP + 1-acyl-2-hexadecenoyl-sn-glycero-3-phosphate + H+ -> CDP-DAG + diphosphate  (system)
   Genes: LK433_RS06020 [WP_006847150.1]

CDP-diacylglycerol biosynthesis III
1. glycerol-3-phosphate dehydrogenase, EC 1.1.1.94
   glycerone phosphate + NADH-P-OR-NOP + H+ -> sn-glycerol 3-phosphate + NAD(P)+  (system)
   Genes: LK433_RS06315 [WP_006847212.1]
2. phosphatidate cytidylyltransferase;CTP:phosphatidate cytidyltransferase;CDP-diacylglycerol synthase, EC 2.7.7.41
   CTP + 1-acyl-2-hexadecenoyl-sn-glycero-3-phosphate + H+ -> CDP-DAG + diphosphate  (system)
   Genes: LK433_RS06020 [WP_006847150.1]

glucosylglycerol biosynthesis
1. glycerol-3-phosphate dehydrogenase, EC 1.1.1.94
   glycerone phosphate + NADH-P-OR-NOP + H+ -> sn-glycerol 3-phosphate + NAD(P)+  (system)
   Genes: LK433_RS06315 [WP_006847212.1]
2. phosphoglucomutase;alpha-phosphoglucomutase, EC 5.4.2.2
   alpha-D-glucopyranose 1-phosphate <-> D-glucose-6-phosphate  (system)
   Genes: LK433_RS11210 [WP_006846929.1]

L-Ndelta-acetylornithine biosynthesis
1. glutamate 5-kinase;gamma-glutamyl kinase, EC 2.7.2.11
   ATP + L-glutamate -> ADP + gamma-L-glutamyl 5-phosphate  (system)
   Genes: WP_006847544.1
2. glutamate-5-semialdehyde dehydrogenase;gamma-glutamyl phosphate reductase, EC 1.2.1.41
   gamma-L-glutamyl 5-phosphate + NADPH + H+ -> L-glutamate-5-semialdehyde + NADP+ + phosphate  (system)
   Genes: LK433_RS00850 [WP_006847557.1]

L-ornithine biosynthesis II
1. glutamate 5-kinase;gamma-glutamyl kinase, EC 2.7.2.11
   ATP + L-glutamate -> ADP + gamma-L-glutamyl 5-phosphate  (system)
   Genes: WP_006847544.1
2. glutamate-5-semialdehyde dehydrogenase;gamma-glutamyl phosphate reductase, EC 1.2.1.41
   gamma-L-glutamyl 5-phosphate + NADPH + H+ -> L-glutamate-5-semialdehyde + NADP+ + phosphate  (system)
   Genes: LK433_RS00850 [WP_006847557.1]

L-proline biosynthesis I
1. glutamate 5-kinase;gamma-glutamyl kinase, EC 2.7.2.11
   ATP + L-glutamate -> ADP + gamma-L-glutamyl 5-phosphate  (system)
   Genes: WP_006847544.1
2. glutamate-5-semialdehyde dehydrogenase;gamma-glutamyl phosphate reductase, EC 1.2.1.41
   gamma-L-glutamyl 5-phosphate + NADPH + H+ -> L-glutamate-5-semialdehyde + NADP+ + phosphate  (system)
   Genes: LK433_RS00850 [WP_006847557.1]

L-proline biosynthesis III
1. glutamate 5-kinase;gamma-glutamyl kinase, EC 2.7.2.11
   ATP + L-glutamate -> ADP + gamma-L-glutamyl 5-phosphate  (system)
   Genes: WP_006847544.1
2. glutamate-5-semialdehyde dehydrogenase;gamma-glutamyl phosphate reductase, EC 1.2.1.41
   gamma-L-glutamyl 5-phosphate + NADPH + H+ -> L-glutamate-5-semialdehyde + NADP+ + phosphate  (system)
   Genes: LK433_RS00850 [WP_006847557.1]

L-glutamate biosynthesis III
1. glutamate dehydrogenase 1 (NADP-dependent);glutamate dehydrogenase 2 (NADP-dependent);glutamate dehydrogenase (NADP-dependent);L-glutamate:NADP+ oxidoreductase (deaminating), EC 1.4.1.4
   L-glutamate + NADP+ + H2O <-> 2-oxoglutarate + ammonium + NADPH + H+  (system)
   Genes: LK433_RS07570 [WP_006847509.1] or WP_082231234.1

nitrate reduction V (assimilatory)
1. glutamate dehydrogenase 1 (NADP-dependent);glutamate dehydrogenase 2 (NADP-dependent);glutamate dehydrogenase (NADP-dependent);L-glutamate:NADP+ oxidoreductase (deaminating), EC 1.4.1.4
   L-glutamate + NADP+ + H2O <-> 2-oxoglutarate + ammonium + NADPH + H+  (system)
   Genes: LK433_RS07570 [WP_006847509.1] or WP_082231234.1

nitrate reduction VI (assimilatory)
1. glutamate dehydrogenase 1 (NADP-dependent);glutamate dehydrogenase 2 (NADP-dependent);glutamate dehydrogenase (NADP-dependent);L-glutamate:NADP+ oxidoreductase (deaminating), EC 1.4.1.4
   L-glutamate + NADP+ + H2O <-> 2-oxoglutarate + ammonium + NADPH + H+  (system)
   Genes: LK433_RS07570 [WP_006847509.1] or WP_082231234.1

L-glutamine degradation I
1. glutaminase;glutaminase B, EC 3.5.1.38, 3.5.1.2
   L-glutamine + H2O -> ammonium + L-glutamate  (system)
   Genes: asnB [WP_006848363.1]

L-glutamate biosynthesis IV
1. glutamate synthase (NADH-dependent), EC 1.4.1.14
   2-oxoglutarate + L-glutamine + NADH + H+ -> 2 L-glutamate + NAD+  (system)
   Genes: LK433_RS05020 [WP_006848361.1] or gltB [WP_006848362.1]

ammonia assimilation cycle I
1. glutamate synthase (NADH-dependent), EC 1.4.1.14
   2-oxoglutarate + L-glutamine + NADH + H+ -> 2 L-glutamate + NAD+  (system)
   Genes: LK433_RS05020 [WP_006848361.1] or gltB [WP_006848362.1]

beta-D-glucuronide and D-glucuronate degradation
1. D-glucuronate isomerase, EC 5.3.1.12
   aldehydo-D-glucuronate <-> (2S,3S,4S)-2,3,4,6-tetrahydroxy-5-oxohexanoate  (system)
   Genes: uxaC [WP_006846752.1]

N-acetylglucosamine degradation I
1. glucosamine 6-phosphate isomerase;glucosamine-6-phosphate deaminase, EC 3.5.99.6
   alpha-D-glucosamine 6-phosphate + H2O <-> ammonium + beta-D-fructofuranose 6-phosphate  (system)
   Genes: nagB [WP_006848210.1] or LK433_RS04985 [WP_006848367.1]

chitin degradation I (archaea)
1. glucosamine 6-phosphate isomerase;glucosamine-6-phosphate deaminase, EC 3.5.99.6
   alpha-D-glucosamine 6-phosphate + H2O <-> ammonium + beta-D-fructofuranose 6-phosphate  (system)
   Genes: nagB [WP_006848210.1] or LK433_RS04985 [WP_006848367.1]

chitin derivatives degradation
1. glucosamine 6-phosphate isomerase;glucosamine-6-phosphate deaminase, EC 3.5.99.6
   alpha-D-glucosamine 6-phosphate + H2O <-> ammonium + beta-D-fructofuranose 6-phosphate  (system)
   Genes: nagB [WP_006848210.1] or LK433_RS04985 [WP_006848367.1]
2. N-acetylglucosamine kinase;N-acetyl-D-glucosamine kinase, EC 2.7.1.59
   ATP + N-Acetyl-D-glucosamine -> ADP + N-Acetyl-D-glucosamine 6-phosphate + H+  (system)
   Genes: LK433_RS12130 [WP_006846330.1]

Escherichia coli serotype O86 O-antigen biosynthesis
1. undecaprenyl-phosphate N-acetylglucosaminyl 1-phosphate transferase;UDP-N-acetylglucosaminemdashundecaprenyl-phosphate N-acetylglucosaminephosphotransferase, EC 2.7.8.33
   di-trans,octa-cis-undecaprenyl phosphate + UDP-N-acetyl-alpha-D-glucosamine -> N-acetyl-alpha-D-glucosaminyldiphospho-ditrans,octacis-undecaprenol + UMP  (system)
   Genes: LK433_RS10675 [WP_006846808.1]

Escherichia coli serotype O9a O-antigen biosynthesis
1. undecaprenyl-phosphate N-acetylglucosaminyl 1-phosphate transferase;UDP-N-acetylglucosaminemdashundecaprenyl-phosphate N-acetylglucosaminephosphotransferase, EC 2.7.8.33
   di-trans,octa-cis-undecaprenyl phosphate + UDP-N-acetyl-alpha-D-glucosamine -> N-acetyl-alpha-D-glucosaminyldiphospho-ditrans,octacis-undecaprenol + UMP  (system)
   Genes: LK433_RS10675 [WP_006846808.1]

enterobacterial common antigen biosynthesis
1. undecaprenyl-phosphate N-acetylglucosaminyl 1-phosphate transferase;UDP-N-acetylglucosaminemdashundecaprenyl-phosphate N-acetylglucosaminephosphotransferase, EC 2.7.8.33
   di-trans,octa-cis-undecaprenyl phosphate + UDP-N-acetyl-alpha-D-glucosamine -> N-acetyl-alpha-D-glucosaminyldiphospho-ditrans,octacis-undecaprenol + UMP  (system)
   Genes: LK433_RS10675 [WP_006846808.1]

poly(3-O-beta-D-glucopyranosyl-N-acetylgalactosamine 1-phosphate) wall teichoic acid biosynthesis
1. undecaprenyl-phosphate N-acetylglucosaminyl 1-phosphate transferase;UDP-N-acetylglucosaminemdashundecaprenyl-phosphate N-acetylglucosaminephosphotransferase, EC 2.7.8.33
   di-trans,octa-cis-undecaprenyl phosphate + UDP-N-acetyl-alpha-D-glucosamine -> N-acetyl-alpha-D-glucosaminyldiphospho-ditrans,octacis-undecaprenol + UMP  (system)
   Genes: LK433_RS10675 [WP_006846808.1]

poly(glycerol phosphate) wall teichoic acid biosynthesis
1. undecaprenyl-phosphate N-acetylglucosaminyl 1-phosphate transferase;UDP-N-acetylglucosaminemdashundecaprenyl-phosphate N-acetylglucosaminephosphotransferase, EC 2.7.8.33
   di-trans,octa-cis-undecaprenyl phosphate + UDP-N-acetyl-alpha-D-glucosamine -> N-acetyl-alpha-D-glucosaminyldiphospho-ditrans,octacis-undecaprenol + UMP  (system)
   Genes: LK433_RS10675 [WP_006846808.1]

poly(ribitol phosphate) wall teichoic acid biosynthesis I (B. subtilis)
1. undecaprenyl-phosphate N-acetylglucosaminyl 1-phosphate transferase;UDP-N-acetylglucosaminemdashundecaprenyl-phosphate N-acetylglucosaminephosphotransferase, EC 2.7.8.33
   di-trans,octa-cis-undecaprenyl phosphate + UDP-N-acetyl-alpha-D-glucosamine -> N-acetyl-alpha-D-glucosaminyldiphospho-ditrans,octacis-undecaprenol + UMP  (system)
   Genes: LK433_RS10675 [WP_006846808.1]
2. ribitol-5-phosphate cytidylyltransferase;D-ribitol-5-phosphate cytidylyltransferase, EC 2.7.7.40
   D-ribitol 5-phosphate + CTP + H+ -> CDP-ribitol + diphosphate  (system)
   Genes: LK433_RS03470 [WP_006847961.1]

2-O-alpha-mannosyl-D-glycerate degradation
1. glycerate 2-kinase, EC 2.7.1.165
   ATP + (R)-glycerate -> 2-phospho-D-glycerate + ADP + H+  (system)
   Genes: WP_040552693.1

D-galactarate degradation I
1. glycerate 2-kinase, EC 2.7.1.165
   ATP + (R)-glycerate -> 2-phospho-D-glycerate + ADP + H+  (system)
   Genes: WP_040552693.1

D-glucarate degradation I
1. glycerate 2-kinase, EC 2.7.1.165
   ATP + (R)-glycerate -> 2-phospho-D-glycerate + ADP + H+  (system)
   Genes: WP_040552693.1

glycolate and glyoxylate degradation I
1. glycerate 2-kinase, EC 2.7.1.165
   ATP + (R)-glycerate -> 2-phospho-D-glycerate + ADP + H+  (system)
   Genes: WP_040552693.1

GDP-6-deoxy-D-talose biosynthesis
1. GDP-D-mannose 4,6-dehydratase;GDP-mannose 4,6-dehydratase;GDP-alpha-D-mannose 4,6-dehydratase;GDP-D-mannose dehydratase, EC 4.2.1.47
   GDP-alpha-D-mannose -> GDP-4-dehydro-alpha-D-rhamnose + H2O  (system)
   Genes: gmd [WP_006847209.1]

GDP-D-perosamine biosynthesis
1. GDP-D-mannose 4,6-dehydratase;GDP-mannose 4,6-dehydratase;GDP-alpha-D-mannose 4,6-dehydratase;GDP-D-mannose dehydratase, EC 4.2.1.47
   GDP-alpha-D-mannose -> GDP-4-dehydro-alpha-D-rhamnose + H2O  (system)
   Genes: gmd [WP_006847209.1]

GDP-D-rhamnose biosynthesis
1. GDP-D-mannose 4,6-dehydratase;GDP-mannose 4,6-dehydratase;GDP-alpha-D-mannose 4,6-dehydratase;GDP-D-mannose dehydratase, EC 4.2.1.47
   GDP-alpha-D-mannose -> GDP-4-dehydro-alpha-D-rhamnose + H2O  (system)
   Genes: gmd [WP_006847209.1]

GDP-L-colitose biosynthesis
1. GDP-D-mannose 4,6-dehydratase;GDP-mannose 4,6-dehydratase;GDP-alpha-D-mannose 4,6-dehydratase;GDP-D-mannose dehydratase, EC 4.2.1.47
   GDP-alpha-D-mannose -> GDP-4-dehydro-alpha-D-rhamnose + H2O  (system)
   Genes: gmd [WP_006847209.1]

GDP-L-fucose biosynthesis I (from GDP-D-mannose)
1. GDP-D-mannose 4,6-dehydratase;GDP-mannose 4,6-dehydratase;GDP-alpha-D-mannose 4,6-dehydratase;GDP-D-mannose dehydratase, EC 4.2.1.47
   GDP-alpha-D-mannose -> GDP-4-dehydro-alpha-D-rhamnose + H2O  (system)
   Genes: gmd [WP_006847209.1]

GDP-mycosamine biosynthesis
1. GDP-D-mannose 4,6-dehydratase;GDP-mannose 4,6-dehydratase;GDP-alpha-D-mannose 4,6-dehydratase;GDP-D-mannose dehydratase, EC 4.2.1.47
   GDP-alpha-D-mannose -> GDP-4-dehydro-alpha-D-rhamnose + H2O  (system)
   Genes: gmd [WP_006847209.1]

C4 photosynthetic carbon assimilation cycle, NADP-ME type
1. carbonic anhydrase;carbonate dehydratase;beta-carbonic anhydrase, EC 4.2.1.1
   hydrogencarbonate + H+ <-> CO2 + H2O  (system)
   Genes: LK433_RS07270 [WP_040553038.1]
   Evidence: PMID 2433278
2. malate dehydrogenase (oxaloacetate-decarboxylating) (NADP+), EC 1.1.1.40
   (S)-malate + NADP+ -> CO2 + NADPH + pyruvate  (system)
   Genes: LK433_RS08525 [WP_006848681.1]

CO2 fixation into oxaloacetate (anaplerotic)
1. carbonic anhydrase;carbonate dehydratase;beta-carbonic anhydrase, EC 4.2.1.1
   hydrogencarbonate + H+ <-> CO2 + H2O  (system)
   Genes: LK433_RS07270 [WP_040553038.1]
   Evidence: PMID 2433278

cyanate degradation
1. carbonic anhydrase;carbonate dehydratase;beta-carbonic anhydrase, EC 4.2.1.1
   hydrogencarbonate + H+ <-> CO2 + H2O  (system)
   Genes: LK433_RS07270 [WP_040553038.1]
   Evidence: PMID 2433278

glyoxylate assimilation
1. carbonic anhydrase;carbonate dehydratase;beta-carbonic anhydrase, EC 4.2.1.1
   hydrogencarbonate + H+ <-> CO2 + H2O  (system)
   Genes: LK433_RS07270 [WP_040553038.1]
   Evidence: PMID 2433278
2. malonic semialdehyde reductase;malonate semialdehyde reductase;3-hydroxypropionate:NADP+ oxidoreductase, EC 1.1.1.298
   3-oxopropanoate + NADPH + H+ -> 3-hydroxypropanoate + NADP+  (system)
   Genes: LK433_RS06610 [WP_006847280.1]

pectin degradation II
1. D-galacturonate isomerase, EC 5.3.1.12
   aldehydo-D-galacturonate <-> D-tagaturonate  (system)
   Genes: uxaC [WP_006846752.1]

guanosine nucleotides degradation III
1. guanosine phosphorylase, EC 2.4.2.15, 2.4.2.1
   guanosine + phosphate <-> guanine + alpha-D-ribose-1-phosphate  (system)
   Genes: LK433_RS12360 [WP_082231209.1]

nucleoside and nucleotide degradation (archaea)
1. guanosine phosphorylase, EC 2.4.2.15, 2.4.2.1
   guanosine + phosphate <-> guanine + alpha-D-ribose-1-phosphate  (system)
   Genes: LK433_RS12360 [WP_082231209.1]
2. cytidine kinase, EC 2.7.1.213
   ATP + cytidine -> ADP + CMP + H+  (system)
   Genes: udk [WP_006847270.1]

L-phenylalanine biosynthesis III (cytosolic, plants)
1. prephenate dehydratase, EC 4.2.1.51
   prephenate + H+ <-> CO2 + 3-phenyl-2-oxopropanoate + H2O  (system)
   Genes: LK433_RS06925 [WP_006847366.1]
2. tyrosine:phenylpyruvate aminotransferase;x aminotransferase, EC 2.6.1.57
   3-phenyl-2-oxopropanoate + L-tyrosine <-> 3-(4-hydroxyphenyl)pyruvate + L-phenylalanine  (system)
   Genes: LK433_RS06930 [WP_006847367.1]
   Evidence: PMID 24270997

D-galactose detoxification
1. galactokinase, EC 2.7.1.6
   alpha-D-galactopyranose + ATP <-> ADP + alpha-D-galactose 1-phosphate + H+  (system)
   Genes: galK [WP_006846774.1]
2. UDP-glucose 4-epimerase;UDP-galactose 4-epimerase;UDP-D-glucose/UDP-D-galactose 4-epimerase;UDP-glucose-4-epimerase, EC 5.1.3.2
   UDP-alpha-D-glucose <-> UDP-alpha-D-galactose  (system)
   Genes: galE [WP_006849003.1]

D-serine degradation
1. 2-iminopropanoate deaminase, EC 3.5.99.10
   2-iminopropanoate + H2O -> ammonium + pyruvate  (system)
   Genes: LK433_RS03170 [WP_006848032.1]

L-cysteine degradation II
1. 2-iminopropanoate deaminase, EC 3.5.99.10
   2-iminopropanoate + H2O -> ammonium + pyruvate  (system)
   Genes: LK433_RS03170 [WP_006848032.1]

L-methionine biosynthesis II (plants)
1. 2-iminopropanoate deaminase, EC 3.5.99.10
   2-iminopropanoate + H2O -> ammonium + pyruvate  (system)
   Genes: LK433_RS03170 [WP_006848032.1]

L-serine degradation
1. 2-iminopropanoate deaminase, EC 3.5.99.10
   2-iminopropanoate + H2O -> ammonium + pyruvate  (system)
   Genes: LK433_RS03170 [WP_006848032.1]

L-tryptophan degradation II (via pyruvate)
1. 2-iminopropanoate deaminase, EC 3.5.99.10
   2-iminopropanoate + H2O -> ammonium + pyruvate  (system)
   Genes: LK433_RS03170 [WP_006848032.1]

felinine and 3-methyl-3-sulfanylbutan-1-ol biosynthesis
1. 2-iminopropanoate deaminase, EC 3.5.99.10
   2-iminopropanoate + H2O -> ammonium + pyruvate  (system)
   Genes: LK433_RS03170 [WP_006848032.1]

glutathione-mediated detoxification I
1. 2-iminopropanoate deaminase, EC 3.5.99.10
   2-iminopropanoate + H2O -> ammonium + pyruvate  (system)
   Genes: LK433_RS03170 [WP_006848032.1]

L-cysteine biosynthesis III (from L-homocysteine)
1. 2-iminobutanoate deaminase, EC 3.5.99.10
   2-iminobutanoate + H+ + H2O -> 2-oxobutanoate + ammonium  (system)
   Genes: LK433_RS03170 [WP_006848032.1]

L-methionine degradation II
1. 2-iminobutanoate deaminase, EC 3.5.99.10
   2-iminobutanoate + H+ + H2O -> 2-oxobutanoate + ammonium  (system)
   Genes: LK433_RS03170 [WP_006848032.1]

L-threonine degradation I
1. 2-iminobutanoate deaminase, EC 3.5.99.10
   2-iminobutanoate + H+ + H2O -> 2-oxobutanoate + ammonium  (system)
   Genes: LK433_RS03170 [WP_006848032.1]

hypoglycin biosynthesis
1. 2-iminobutanoate deaminase, EC 3.5.99.10
   2-iminobutanoate + H+ + H2O -> 2-oxobutanoate + ammonium  (system)
   Genes: LK433_RS03170 [WP_006848032.1]

methyl phomopsenoate biosynthesis
1. farnesyl diphosphate synthase;omega,E,E-farnesyl diphosphate synthase;farnesyl pyrophosphate synthase, EC 2.5.1.10
   isopentenyl diphosphate + geranyl diphosphate -> (2E,6E)-farnesyl diphosphate + diphosphate  (system)
   Genes: LK433_RS12925 [WP_006847789.1]
2. geranylgeranyl pyrophosphate synthase;geranylgeranyl diohosphate synthase;geranylgeranyl diphosphate synthase;omega,E,E,E-geranyl-geranyl diphosphate synthase;farnesyltranstransferase;fusicoccadiene synthase, EC 2.5.1.29
   isopentenyl diphosphate + (2E,6E)-farnesyl diphosphate -> geranylgeranyl diphosphate + diphosphate  (system)
   Genes: LK433_RS12925 [WP_006847789.1]